One subsystem of tarmod3 (hongzhonglu/AlphaGEM), a genome-scale metabolic model of Saccharomyces cerevisiae S288C: 248 reactions and 105 genes (part 1 of 2).

1. ATPase, cytosolic, EC 3.6.1.5, 3.6.3.6
   ATP [cytosol] + H2O [cytosol] => ADP [cytosol] + H+ [extracellular space] + phosphate [cytosol]
   Genes: unknown gene
   Evidence: PMID 10409709

2. (R)-mevalonate transport
   (R)-mevalonate [extracellular space] <=> (R)-mevalonate [cytosol]
   Genes: O74901 or O74902 or Q12519 or Q10072 or Q9HE13 or O59833 or P33532 or O13880 or O74969 or O74849 or O59738 or O14237 or Q9HDX4 or O42922
   Evidence: PMID 15215118

3. (R,R)-butanediol transport
   (R,R)-2,3-butanediol [cytosol] <=> (R,R)-2,3-butanediol [extracellular space]
   Evidence: PMID 10938079

4. 2-methylbutyl transport
   2-methylbutyl acetate [cytosol] => 2-methylbutyl acetate [extracellular space]
   Evidence: PMID 10653746

5. 4-aminobutyrate transport
   gamma-aminobutyrate [extracellular space] + H+ [extracellular space] => gamma-aminobutyrate [cytosol] + H+ [cytosol]
   Genes: Q9C0Z0 or O60170 or Q9P6J5 or Q9US40 or O59813 or Q10087 or Q9URZ3 or Q9C0V0 or Q9URY6 or Q9URY6 or O60113 or O74537 or O74537 or O74537 or Q92367 or O60113 or Q9US40 or Q92367 or O74537 or Q09887 or O74537 or Q09887 or O74537 or Q09887 or Q92367 or Q9UT18 or Q92367 or Q9UT18

6. 5-aminolevulinate transport
   5-aminolevulinate [extracellular space] + H+ [extracellular space] => 5-aminolevulinate [cytosol] + H+ [cytosol]
   Genes: Q9C0Z0 or O60170 or Q9P6J5 or Q9US40 or O59813 or Q10087 or Q9C0V0 or Q9URY6 or O60113 or O74537 or O74537 or Q92367 or O60113 or Q9US40 or Q92367 or O74537 or Q09887 or O74537 or Q09887 or Q92367 or Q9UT18

7. 5-formyltetrahydrofolic acid transport
   5-formyltetrahydrofolic acid [extracellular space] <=> 5-formyltetrahydrofolic acid [cytosol]
   Evidence: PMID 8573145

8. 8-Amino-7-oxononanoate transport
   8-amino-7-oxononanoate [extracellular space] + H+ [extracellular space] <=> 8-amino-7-oxononanoate [cytosol] + H+ [cytosol]
   Genes: Q9C0V0 or Q9P6J5 or Q9US40 or O59813 or O60170 or Q92367 or O74537 or Q92367 or O60113 or O74537 or Q09887
   Evidence: PMID 10333520

9. acetate transport
   acetate [cytosol] <=> acetate [extracellular space]
   Genes: O14201
   Evidence: PMID 14968426

10. acetic ester transport
   ethyl acetate [cytosol] => ethyl acetate [extracellular space]
   Evidence: PMID 10653746

11. adenine transport
   adenine [extracellular space] + H+ [extracellular space] => adenine [cytosol] + H+ [cytosol]
   Genes: Q9C0V0 or Q9P6J5 or Q9US40 or O59813 or Q9URY6 or Q92367 or O60113 or O60113 or O60170 or O74537 or O60170 or O74537 or O74537 or Q9UT18 or Q92367 or O60113 or O74537 or Q09887 or O74537 or Q09887

12. adenosine transport
   adenosine [extracellular space] + H+ [extracellular space] => adenosine [cytosol] + H+ [cytosol]
   Genes: O59814 or O74901 or O74902 or Q9P3V5 or Q9HDX4 or Q12519 or O94572 or Q9USN4 or O13880 or O59833 or P0CU11 or P33532 or P0CU10 or O74901 or Q9HE13 or O59738 or O42922 or O74969 or Q9URX1 or Q10072 or Q10084 or O74899
   Evidence: PMID 10827169

13. allantoate uniport
   allantoate [extracellular space] => allantoate [cytosol]
   Genes: O94491 or O59814 or Q9P3V5 or Q9HDX4 or Q12519 or O94572 or Q10072 or Q9HE13 or O13880 or O59833 or P33532 or O74923 or O74901 or O59738 or O74969 or O74849 or O74902 or O14237 or O42922 or O42922 or Q9URX1 or Q9USN4 or O13880 or Q10084 or Q10084 or O74899

14. allantoin uniport
   allantoin [extracellular space] => allantoin [cytosol]
   Genes: Q10279 or O60170 or Q9P6J5 or Q9US40 or O74537 or O60113 or O60113 or Q9US40 or O59813 or Q92367 or O59813 or Q92367 or O59813 or Q92367 or Q9UT18 or O14035

15. ammonia transport
   ammonium [extracellular space] <=> ammonium [cytosol]
   Genes: O14201 or Q9US00 or Q9P7F3 or Q9C0V1
   Evidence: PMID 12966084

16. biotin uptake
   biotin [extracellular space] + H+ [extracellular space] => biotin [cytosol] + H+ [cytosol]
   Genes: O74901 or Q9HE13 or O59738

17. choline transport
   choline [extracellular space] + H+ [extracellular space] => choline [cytosol] + H+ [cytosol]
   Genes: Q9URY6 or Q9P6J5 or Q9US40 or O59813 or O60170 or O60170 or O74537 or O74537 or Q92367 or O60113 or Q9US40 or Q92367 or O74537 or Q09887 or O60113 or Q9UT18

18. cytidine transport
   cytidine [extracellular space] + H+ [extracellular space] => cytidine [cytosol] + H+ [cytosol]
   Genes: O59814 or O74901 or O74902 or Q9P3V5 or Q9HDX4 or Q12519 or O94572 or Q9USN4 or O13880 or O59833 or P0CU11 or P33532 or P0CU10 or O74901 or Q9HE13 or O59738 or O42922 or O74969 or Q9URX1 or Q10072 or Q10084 or O74899
   Evidence: PMID 10827170

19. cytosine transport
   cytosine [extracellular space] + H+ [extracellular space] => cytosine [cytosol] + H+ [cytosol]
   Genes: Q9C0V0 or Q9P6J5 or Q9US40 or O59813 or Q9URY6 or Q92367 or O60113 or O60113 or O60170 or O74537 or O60170 or O74537 or O74537 or Q9UT18 or Q92367 or O60113 or O74537 or Q09887 or O74537 or Q09887

20. D-fructose transport
   D-fructose [extracellular space] + H+ [extracellular space] => D-fructose [cytosol] + H+ [cytosol]
   Genes: O74969 or O74849 or Q9HE13 or O13880 or P33532 or O59738 or Q10072 or Q9P3U6 or O74902 or O14237 or Q9P3V5 or Q9HDX4 or Q9URX1 or O94572 or Q9USN4 or O59833 or O74901 or Q9HDX4 or O42922 or Q9HDX4 or O42922 or O42922 or Q12519 or Q10084 or O59814 or O74899

21. D-galactose transport
   D-galactose [extracellular space] + H+ [extracellular space] => D-galactose [cytosol] + H+ [cytosol]
   Genes: O74902 or Q9HE13 or P33532 or O14237 or O13880 or O74901 or Q9HDX4 or Q10072 or O59833 or Q9HDX4 or O42922 or O42922 or Q9P3V5 or Q12519 or Q9URX1 or O94572 or Q9USN4 or O59738 or Q10084 or O59814 or O74899

22. D-lactate transport
   (R)-lactate [extracellular space] + H+ [extracellular space] <=> (R)-lactate [cytosol] + H+ [cytosol]
   Genes: Q12519 or Q10072 or O13880 or O59833 or P33532 or O74969 or O74849 or Q9HE13 or O59738 or O74902 or O14237 or Q9HDX4 or O42922

23. D-mannose transport
   D-mannose [extracellular space] + H+ [extracellular space] => D-mannose [cytosol] + H+ [cytosol]
   Genes: O74969 or O74849 or Q9HE13 or O13880 or P33532 or O59738 or Q10072 or Q9P3U6 or O74902 or O14237 or O74901 or Q9HDX4 or O59833 or Q9HDX4 or O42922 or O42922 or Q9P3V5 or Q12519 or Q9URX1 or O94572 or Q9USN4 or Q10084 or O59814 or O74899

24. episterol transport
   episterol [extracellular space] <=> episterol [cytosol]
   Genes: Q9C0Y5 or P41820
   Evidence: PMID 12077145

25. ergosterol transport
   ergosterol [extracellular space] <=> ergosterol [cytosol]
   Genes: Q9C0Y5 or P41820
   Evidence: PMID 12077145

26. ethanolamine transport
   ethanolamine [extracellular space] <=> ethanolamine [cytosol]
   Genes: Q9URY6 or Q9P6J5 or Q9US40 or O59813 or O60170 or O60170 or O74537 or O74537 or Q92367 or O60113 or Q9US40 or Q92367 or O74537 or Q09887 or O60113 or Q9UT18
   Evidence: PMID 15201274

27. fecosterol transport
   fecosterol [extracellular space] <=> fecosterol [cytosol]
   Genes: Q9C0Y5 or P41820
   Evidence: PMID 12077145

28. folic acid transport
   folate [extracellular space] <=> folate [cytosol]
   Evidence: PMID 15215118

29. glucose transport
   D-glucose [extracellular space] => D-glucose [cytosol]
   Genes: O74969 or O74849 or Q9HE13 or O13880 or P33532 or O59738 or Q10072 or Q9P3U6 or O74902 or O14237 or Q9P3V5 or Q9HDX4 or Q9URX1 or O94572 or Q9USN4 or O59833 or O74901 or Q9HDX4 or O42922 or O42922 or Q12519 or Q9HDX4 or O74921 or P0CU11 or P0CU10 or O14091 or Q10084 or Q9P3U6 or P78831 or Q9P3U7 or Q92339 or O59932 or O59814 or O74899
   Evidence: PMID 10618490

30. glutathione transport
   glutathione [extracellular space] => glutathione [cytosol]
   Genes: P40900 or Q7LL00 or O14031
   Evidence: PMID 10788431

31. glycero-3-phospho-1-inositol transport
   1-(sn-glycero-3-phospho)-1D-myo-inositol [extracellular space] <=> 1-(sn-glycero-3-phospho)-1D-myo-inositol [cytosol]
   Genes: Q9P3U6 or P78831 or Q9P3U7 or O74969 or Q9HDX4 or O14237 or O74849 or O13880 or O59833 or Q92339 or O94342
   Evidence: PMID 15145930

32. glycero-3-phosphocholine transport
   sn-glycero-3-phosphocholine [extracellular space] <=> sn-glycero-3-phosphocholine [cytosol]
   Genes: Q9P3U6 or P78831 or Q9P3U7 or O74969 or Q9HDX4 or O14237 or O74849 or O13880 or O59833 or Q92339 or O94342
   Evidence: PMID 15145930

33. glycerol transport
   glycerol [extracellular space] + H+ [extracellular space] => glycerol [cytosol] + H+ [cytosol]
   Genes: Q09758 or Q9P3U6 or P78831 or Q9P3U7 or O74969 or O14237 or O74849 or Q92339 or O59932
   Evidence: PMID 15703210, 21623372

34. glycine transport
   H+ [extracellular space] + L-glycine [extracellular space] <=> H+ [cytosol] + L-glycine [cytosol]
   Genes: Q9URZ3 or Q9C0V0 or Q9P6J5 or Q9US40 or O59813 or Q9URY6 or Q9P6J5 or O74543 or O60170 or O74537 or O74537 or Q9HDV2 or Q9P5N2 or Q9P5N4 or Q9P768 or Q9URZ4 or P40901 or Q92367 or O60113 or Q9US40 or Q92367 or O74537 or Q09887 or O74537 or Q09887 or O60113 or Q9UT18
   Evidence: PMID 9573211

35. guanine transport
   guanine [extracellular space] + H+ [extracellular space] <=> guanine [cytosol] + H+ [cytosol]
   Genes: Q9C0V0 or Q9P6J5 or Q9US40 or O59813 or Q9URY6 or Q92367 or O60113 or O60113 or O60170 or O74537 or O60170 or O74537 or O74537 or Q9UT18 or Q92367 or O60113 or O74537 or Q09887 or O74537 or Q09887

36. inositol transport
   H+ [extracellular space] + myo-inositol [extracellular space] => H+ [cytosol] + myo-inositol [cytosol]
   Genes: Q10286 or O13879 or O59738 or O59814 or Q10072 or O13880 or O59833 or O42922 or Q9HDX4 or Q12519 or O94572 or P33532 or P87110 or O13880 or Q10084

37. iron (II) transport
   iron(2+) [extracellular space] => iron(2+) [cytosol]
   Genes: Q9HFE1 or Q09920
   Evidence: PMID 9115232

38. isoamyl acetate transport
   isoamyl acetate [cytosol] => isoamyl acetate [extracellular space]
   Evidence: PMID 10653746

39. isobutyl acetate transport
   isobutyl acetate [cytosol] => isobutyl acetate [extracellular space]
   Evidence: PMID 10653746

40. L-alanine transport
   H+ [extracellular space] + L-alanine [extracellular space] <=> H+ [cytosol] + L-alanine [cytosol]
   Genes: Q9URZ3 or Q9C0V0 or Q9P6J5 or Q9US40 or O59813 or Q9URY6 or Q9P6J5 or O74543 or O60170 or O74537 or O60170 or O74537 or O74537 or Q9HDV2 or Q9P5N2 or Q9P5N4 or Q9P768 or Q9URZ4 or P40901 or Q92367 or O60113 or Q9US40 or Q92367 or O74537 or Q09887 or O74537 or Q09887 or O60113 or Q9UT18
   Evidence: PMID 7495881, 9489675

41. L-arganine transport
   H+ [extracellular space] + L-arginine [extracellular space] <=> H+ [cytosol] + L-arginine [cytosol]
   Genes: Q9HDV2 or Q9P5N2 or Q9P5N4 or Q9P768 or Q9URZ4 or O60170 or Q9P6J5 or Q9US40 or P40901 or O59813 or O60170 or O74537 or O74537 or Q92367 or O60113 or Q9US40 or Q92367 or O74537 or Q09887 or O60113 or Q9UT18

42. L-asparagine transport
   H+ [extracellular space] + L-asparagine [extracellular space] <=> H+ [cytosol] + L-asparagine [cytosol]
   Genes: Q9P6J5 or Q9US40 or O74543 or O60113 or Q9HDV2 or Q9P5N2 or Q9P5N4 or Q9P768 or Q9URZ4 or O60170 or P40901 or O59813 or O60170 or O74537 or O74537 or Q9US40 or Q92367 or O74537 or Q09887 or Q92367 or Q9UT18
   Evidence: PMID 8660458

43. L-aspartate transport
   H+ [extracellular space] + L-aspartate [extracellular space] <=> H+ [cytosol] + L-aspartate [cytosol]
   Genes: Q9P6J5 or Q9US40 or O74543 or Q9HDV2 or Q9P5N2 or Q9P5N4 or Q9P768 or Q9URZ4 or O60113 or O60170 or P40901 or O59831 or O59813 or O59813 or O60170 or O74537 or O74537 or O74537 or Q9US40 or Q92367 or O74537 or Q09887 or Q92367 or Q9UT18 or Q92367 or Q9UT18

44. L-carnitine transport
   (R)-carnitine [extracellular space] <=> (R)-carnitine [cytosol]
   Genes: O60170 or O60113 or Q9P6J5 or Q9US40 or O59813 or Q9P6J5 or O74537 or O74537 or Q9US40 or Q92367 or Q92367 or Q9UT18

45. L-cystine transport
   H+ [extracellular space] + L-cysteine [extracellular space] <=> H+ [cytosol] + L-cysteine [cytosol]
   Genes: O60170 or Q9HDV2 or Q9P5N2 or Q9P5N4 or Q9P768 or Q9URZ4 or Q9P6J5 or Q9US40 or P40901 or O59813 or Q9P6J5 or O74537 or O74537 or Q92367 or O60113 or Q9US40 or Q92367 or O74537 or Q09887 or O60113 or Q9UT18
   Evidence: PMID 9573211

46. L-glutamate transport
   H+ [extracellular space] + L-glutamate [extracellular space] <=> H+ [cytosol] + L-glutamate [cytosol]
   Genes: Q9P6J5 or Q9US40 or O74543 or O60113 or Q9HDV2 or Q9P5N2 or Q9P5N4 or Q9P768 or Q9URZ4 or O60170 or P40901 or O59831 or O59813 or O59813 or O60170 or O74537 or O74537 or O74537 or Q9US40 or Q92367 or O74537 or Q09887 or Q92367 or Q9UT18 or Q92367 or Q9UT18

47. L-glutamine transport
   H+ [extracellular space] + L-glutamine [extracellular space] <=> H+ [cytosol] + L-glutamine [cytosol]
   Genes: Q9P6J5 or Q9US40 or O74543 or O60113 or Q9HDV2 or Q9P5N2 or Q9P5N4 or Q9P768 or Q9URZ4 or O60170 or P40901 or O59813 or O60170 or O74537 or O74537 or Q9US40 or Q92367 or O74537 or Q09887 or Q92367 or Q9UT18

48. L-histidine transport
   H+ [extracellular space] + L-histidine [extracellular space] <=> H+ [cytosol] + L-histidine [cytosol]
   Genes: Q9HDV2 or Q9P5N2 or Q9P5N4 or Q9P768 or Q9URZ4 or O60170 or Q9P6J5 or Q9US40 or P40901 or O59813 or O60170 or O74537 or Q92367 or O60113 or Q9US40 or Q92367 or O74537 or Q09887 or O60113 or Q9UT18

49. L-isoleucine transport
   H+ [extracellular space] + L-isoleucine [extracellular space] <=> H+ [cytosol] + L-isoleucine [cytosol]
   Genes: Q9HDV2 or Q9P5N2 or Q9P5N4 or Q9P768 or Q9URZ4 or O60170 or Q9P6J5 or Q9US40 or P40901 or O59813 or O60170 or O74537 or O74537 or Q92367 or O60113 or Q9US40 or Q92367 or O74537 or Q09887 or O60113 or Q9UT18

50. L-lactate transport
   (S)-lactate [extracellular space] + H+ [extracellular space] => (S)-lactate [cytosol] + H+ [cytosol]
   Genes: Q12519 or Q10072 or O13880 or O59833 or P33532 or O74969 or O74849 or Q9HE13 or O59738 or O74902 or O14237 or Q9HDX4 or O42922
   Evidence: PMID 10198029

51. L-leucine transport
   H+ [extracellular space] + L-leucine [extracellular space] <=> H+ [cytosol] + L-leucine [cytosol]
   Genes: Q9HDV2 or Q9P5N2 or Q9P5N4 or Q9P768 or Q9URZ4 or O60170 or Q9P6J5 or Q9US40 or P40901 or O59813 or O60170 or O74537 or O74537 or Q92367 or O60113 or Q9US40 or Q92367 or O74537 or Q09887 or O60113 or Q9UT18

52. L-lysine transport
   H+ [extracellular space] + L-lysine [extracellular space] <=> H+ [cytosol] + L-lysine [cytosol]
   Genes: Q9HDV2 or Q9P5N2 or Q9P5N4 or Q9P768 or Q9URZ4 or O60170 or Q9P6J5 or Q9US40 or P40901 or O59813 or O60170 or O74537 or O74537 or Q92367 or O60113 or Q9US40 or Q92367 or O74537 or Q09887 or O60113 or Q9UT18

53. L-methionine transport
   H+ [extracellular space] + L-methionine [extracellular space] <=> H+ [cytosol] + L-methionine [cytosol]
   Genes: Q9HDV2 or Q9P5N2 or Q9P5N4 or Q9P768 or Q9URZ4 or O60170 or Q9P6J5 or Q9US40 or P40901 or O59813 or O60170 or O74537 or Q92367 or O60113 or Q9US40 or Q92367 or O74537 or Q09887 or O60113 or Q9UT18

54. L-phenylalanine transport
   H+ [extracellular space] + L-phenylalanine [extracellular space] <=> H+ [cytosol] + L-phenylalanine [cytosol]
   Genes: O60170 or Q9HDV2 or Q9P5N2 or Q9P5N4 or Q9P768 or Q9URZ4 or Q9P6J5 or Q9US40 or P40901 or O59813 or Q9P6J5 or O74537 or Q9P6J5 or O74537 or O74537 or Q92367 or O60113 or Q9US40 or Q92367 or O74537 or Q09887 or O60113 or Q9UT18

55. L-proline transport
   H+ [extracellular space] + L-proline [extracellular space] <=> H+ [cytosol] + L-proline [cytosol]
   Genes: Q9URZ3 or Q9C0V0 or Q9P6J5 or Q9US40 or O59813 or Q9URY6 or O60170 or O74537 or O60170 or O74537 or O74537 or Q9HDV2 or Q9P5N2 or Q9P5N4 or Q9P768 or Q9URZ4 or P40901 or Q92367 or O60113 or Q9US40 or Q92367 or O74537 or Q09887 or O74537 or Q09887 or O60113 or Q9UT18

56. L-serine transport
   H+ [extracellular space] + L-serine [extracellular space] <=> H+ [cytosol] + L-serine [cytosol]
   Genes: Q9HDY3 or Q9P6J5 or Q9US40 or O74543 or O60113 or Q9HDV2 or Q9P5N2 or Q9P5N4 or Q9P768 or Q9URZ4 or O60170 or P40901 or O59831 or O59813 or O59813 or O60170 or O74537 or O74537 or O74537 or Q9US40 or Q92367 or O74537 or Q09887 or Q92367 or Q9UT18 or Q92367 or Q9UT18

57. L-threonine transport
   H+ [extracellular space] + L-threonine [extracellular space] <=> H+ [cytosol] + L-threonine [cytosol]
   Genes: Q9HDV2 or Q9P5N2 or Q9P5N4 or Q9P768 or Q9URZ4 or O60170 or Q9P6J5 or Q9US40 or P40901 or O59813 or O60170 or O74537 or O74537 or Q92367 or O60113 or Q9US40 or Q92367 or O74537 or Q09887 or O60113 or Q9UT18
   Evidence: PMID 9489675

58. L-tryptophan transport
   H+ [extracellular space] + L-tryptophan [extracellular space] <=> H+ [cytosol] + L-tryptophan [cytosol]
   Genes: O60170 or Q9HDV2 or Q9P5N2 or Q9P5N4 or Q9P768 or Q9URZ4 or Q9P6J5 or Q9US40 or P40901 or O59813 or Q9P6J5 or O74537 or O74537 or Q92367 or O60113 or Q9US40 or Q92367 or O74537 or Q09887 or O60113 or Q9UT18
   Evidence: PMID 9573211

59. L-tyrosine transport
   H+ [extracellular space] + L-tyrosine [extracellular space] <=> H+ [cytosol] + L-tyrosine [cytosol]
   Genes: O60170 or Q9HDV2 or Q9P5N2 or Q9P5N4 or Q9P768 or Q9URZ4 or Q9P6J5 or Q9US40 or P40901 or O59813 or Q9P6J5 or O74537 or O74537 or Q92367 or O60113 or Q9US40 or Q92367 or O74537 or Q09887 or O60113 or Q9UT18

60. L-valine transport
   H+ [extracellular space] + L-valine [extracellular space] <=> H+ [cytosol] + L-valine [cytosol]
   Genes: Q9HDV2 or Q9P5N2 or Q9P5N4 or Q9P768 or Q9URZ4 or O60170 or Q9P6J5 or Q9US40 or P40901 or O59813 or O60170 or O74537 or O74537 or Q92367 or O60113 or Q9US40 or Q92367 or O74537 or Q09887 or O60113 or Q9UT18

61. lanosterol transport
   lanosterol [extracellular space] <=> lanosterol [cytosol]
   Genes: Q9C0Y5 or P41820
   Evidence: PMID 12077145

62. maltose transport
   H+ [extracellular space] + maltose [extracellular space] => H+ [cytosol] + maltose [cytosol]
   Genes: O59833 or O59738 or Q9HE13 or P33532 or O42922 or Q9HDX4 or O13880 or Q10084 or O59814 or O74901 or O74902 or Q10072 or Q12519 or O74899
   Evidence: PMID 7483839

63. N,N'-diformyldityrosine transport
   N,N'-diformyldityrosine [cytosol] => N,N'-diformyldityrosine [extracellular space]
   Genes: O42922 or O59738 or O59814 or O74901 or O74902 or Q10084 or Q10072 or Q9HE13 or O59833 or Q12519 or O13880 or P33532 or O74899
   Evidence: PMID 12455697

64. nicotinate transport
   nicotinate [extracellular space] <=> nicotinate [cytosol]
   Genes: Q9P6J0 or Q9US37 or O42922 or O59814 or O74902 or Q12519 or O94572 or Q10072 or O13880 or O59833 or P33532 or Q10097 or O42922 or O74901 or Q9HE13 or O74899 or O74923 or O94491 or O43000 or O94607 or O74395 or Q9US44
   Evidence: PMID 10869563

65. orntithine transport
   H+ [extracellular space] + ornithine [extracellular space] <=> H+ [cytosol] + ornithine [cytosol]
   Genes: Q9HDV2 or Q9P5N2 or Q9P5N4 or Q9P768 or Q9URZ4 or O60170 or Q9P6J5 or Q9US40 or P40901 or O59813 or O60170 or O74537 or O74537 or Q92367 or O60113 or Q9US40 or Q92367 or O74537 or Q09887 or O60113 or Q9UT18

66. pantothenate transport
   (R)-pantothenate [extracellular space] + H+ [extracellular space] <=> (R)-pantothenate [cytosol] + H+ [cytosol]
   Genes: Q9P3U6 or Q9P3U7 or Q9P3V5 or O74969 or O14237 or O74849 or O94572 or P0CU11 or P0CU10 or O43000 or O42922 or O59814 or O74901 or O74902 or Q12519 or Q10072 or Q9HE13 or O13880 or O59833 or P33532 or O74899

67. phenethyl acetate transport
   phenethyl acetate [cytosol] => phenethyl acetate [extracellular space]
   Evidence: PMID 10653746

68. phosphate transport
   H+ [extracellular space] + phosphate [extracellular space] <=> H+ [cytosol] + phosphate [cytosol]
   Genes: unknown gene

69. potassium transport
   H+ [extracellular space] + potassium [extracellular space] <=> H+ [cytosol] + potassium [cytosol]
   Genes: O13726 or Q10065
   Evidence: PMID 3043197

70. putrescine transport
   H+ [cytosol] + putrescine [extracellular space] <=> H+ [extracellular space] + putrescine [cytosol]
   Genes: unknown gene
   Evidence: PMID 9920864

71. pyridoxine symport
   H+ [extracellular space] + pyridoxine [extracellular space] <=> H+ [cytosol] + pyridoxine [cytosol]
   Genes: Q9P6J5 or O59813 or O60170 or Q9US40 or O60170 or O74537 or O74537 or Q92367 or O60113 or Q9US40 or Q92367 or O74537 or Q09887 or O60113 or Q9UT18
   Evidence: PMID 12649274

72. pyruvate transport
   H+ [extracellular space] + pyruvate [extracellular space] <=> H+ [cytosol] + pyruvate [cytosol]
   Genes: Q12519 or Q10072 or O13880 or O59833 or P33532 or O74969 or O74849 or Q9HE13 or O59738 or O74902 or O14237 or Q9HDX4 or O42922

73. S-adenosyl-L-methionine transport
   H+ [extracellular space] + S-adenosyl-L-methionine [extracellular space] => H+ [cytosol] + S-adenosyl-L-methionine [cytosol]
   Genes: O60113 or Q9US40 or O59813 or Q92367

74. S-methylmethionine permease
   H+ [extracellular space] + S-methyl-L-methionine [extracellular space] => H+ [cytosol] + S-methyl-L-methionine [cytosol]
   Genes: Q9US40 or O59813 or Q92367

75. sodium proton antiporter
   H+ [extracellular space] + sodium [cytosol] <=> H+ [cytosol] + sodium [extracellular space]
   Genes: O13726 or Q9P7I1 or O14123 or P36606

76. spermidine transport
   H+ [cytosol] + spermidine [extracellular space] <=> H+ [extracellular space] + spermidine [cytosol]
   Genes: unknown gene
   Evidence: PMID 17218313, 9920864

77. spermine transport
   H+ [cytosol] + spermine [extracellular space] <=> H+ [extracellular space] + spermine [cytosol]
   Genes: unknown gene
   Evidence: PMID 9920864

78. sulfate uniport
   sulphate [extracellular space] => sulphate [cytosol]
   Genes: Q9URY8 or O74377

79. sulfite transport
   sulphite [cytosol] => sulphite [extracellular space]
   Genes: P0CT95 or P0CT96 or P0CT97 or P0CT94
   Evidence: PMID 10870099

80. taurine transport
   taurine [cytosol] <=> taurine [extracellular space]
   Evidence: PMID 8293962

81. thiamine transport
   H+ [extracellular space] + thiamine [extracellular space] => H+ [cytosol] + thiamine [cytosol]
   Genes: O74537 or O60170 or Q92367 or Q9US40 or Q09887
   Note: MetaNetX ID curated (PR #220)

82. uracil transport
   H+ [extracellular space] + uracil [extracellular space] => H+ [cytosol] + uracil [cytosol]
   Genes: Q10279 or O74537 or O60113 or Q92367 or O14035 or O74537 or Q9US40 or Q9UT18

83. urea transport
   2 H+ [extracellular space] + urea [extracellular space] <=> 2 H+ [cytosol] + urea [cytosol]
   Genes: Q8TFG0 or Q9URY6 or O94469

84. uridine transport
   H+ [extracellular space] + uridine [extracellular space] => H+ [cytosol] + uridine [cytosol]
   Genes: O74537 or O60113 or Q92367 or Q9US40 or Q9UT18
   Evidence: PMID 10827169

85. 2-isopropylmalate transport
   2-isopropylmalate [cytosol] <=> 2-isopropylmalate [extracellular space]

86. 2-methyl-1-butanol transport
   2-methylbutanol [cytosol] <=> 2-methylbutanol [extracellular space]

87. 2-methylbutanal transport
   2-methylbutanal [cytosol] <=> 2-methylbutanal [extracellular space]

88. 2-methylpropanal transport
   isobutyraldehyde [cytosol] <=> isobutyraldehyde [extracellular space]

89. 2-phenylethanol transport
   2-phenylethanol [extracellular space] <=> 2-phenylethanol [cytosol]

90. 3-methyl-oxopentanoate trasport
   (S)-3-methyl-2-oxopentanoate [extracellular space] <=> (S)-3-methyl-2-oxopentanoate [cytosol]

91. 3-methylbutanal transport
   3-methylbutanal [cytosol] <=> 3-methylbutanal [extracellular space]
   Note: MetaNetX ID curated (PR #220)

92. 4-aminobenzoate transport
   4-aminobenzoate [cytosol] <=> 4-aminobenzoate [extracellular space]

93. 7,8-diaminononanoate transport
   7,8-diaminononanoate [extracellular space] <=> 7,8-diaminononanoate [cytosol]

94. acetaldehyde transport
   acetaldehyde [extracellular space] <=> acetaldehyde [cytosol]

95. citrate transport
   citrate [extracellular space] <=> citrate [cytosol]

96. CO2 transport
   CO2 [cytosol] <=> CO2 [extracellular space]

97. D-arabinose transport
   D-arabinose [extracellular space] <=> D-arabinose [cytosol]
   Genes: P33532 or Q10072 or Q9HE13 or O74902 or O14237 or O13880 or Q9HDX4 or O42922

98. D-glucosamine 6-phosphate uniport
   alpha-D-glucosamine 6-phosphate [extracellular space] <=> alpha-D-glucosamine 6-phosphate [cytosol]

99. D-sorbitol transport
   D-glucitol [extracellular space] <=> D-glucitol [cytosol]
   Genes: O74969 or O74849 or Q9HE13 or O13880 or P33532 or O59738 or Q10072 or Q9P3U6 or O74902 or O14237 or Q9HDX4 or O42922

100. D-xylose transport
   D-xylose [extracellular space] <=> D-xylose [cytosol]
   Genes: P33532 or Q10072 or Q9HE13 or O74902 or O14237 or O13880 or Q9HDX4 or O42922

101. deoxyadenosine transport
   2'-deoxyadenosine [extracellular space] => 2'-deoxyadenosine [cytosol]

102. deoxycytidine transport
   deoxycytidine [extracellular space] => deoxycytidine [cytosol]

103. deoxyguanosine transport
   2'-deoxyguanosine [extracellular space] => 2'-deoxyguanosine [cytosol]

104. deoxyinosine transport
   2'-deoxyinosine [extracellular space] => 2'-deoxyinosine [cytosol]

105. deoxyuridine transport
   2'-deoxyuridine [extracellular space] => 2'-deoxyuridine [cytosol]
   Genes: O74537 or O60113 or Q92367 or Q9US40 or Q9UT18

106. dTTP uniport
   dTTP [extracellular space] <=> dTTP [cytosol]

107. ethanol transport
   ethanol [cytosol] <=> ethanol [extracellular space]

108. myristate (n-C14:0) transport
   myristate [extracellular space] <=> myristate [cytosol]

109. formate transport
   formate [extracellular space] <=> formate [cytosol]
   Genes: O74901 or O74902 or Q12519 or Q10072 or Q9HE13 or O59833 or P33532 or O13880 or O74969 or O74849 or O59738 or O14237 or Q9HDX4 or O42922

110. formate transport
   fumarate [extracellular space] <=> fumarate [cytosol]

111. glycoaldehyde transport
   glycolaldehyde [extracellular space] <=> glycolaldehyde [cytosol]

112. glyoxylate transport
   glyoxylate [cytosol] <=> glyoxylate [extracellular space]
   Genes: O74901 or O74902 or Q12519 or Q10072 or Q9HE13 or O59833 or P33532 or O13880 or O74969 or O74849 or O59738 or O14237 or Q9HDX4 or O42922

113. guanosine transport
   guanosine [extracellular space] => guanosine [cytosol]

114. H+ diffusion
   H+ [extracellular space] => H+ [cytosol]

115. hypoxanthine transport
   hypoxanthine [extracellular space] <=> hypoxanthine [cytosol]

116. indole-3-acetaldehyde transport
   indol-3-ylacetaldehyde [cytosol] <=> indol-3-ylacetaldehyde [extracellular space]

117. inosine transport
   inosine [extracellular space] => inosine [cytosol]

118. isoamyl alcohol transport
   isoamylol [cytosol] <=> isoamylol [extracellular space]

119. isobutyl alcohol transport
   isobutanol [cytosol] <=> isobutanol [extracellular space]

120. L-arabinitol transport
   L-arabinitol [extracellular space] <=> L-arabinitol [cytosol]

121. L-arabinoase transport
   L-arabinose [extracellular space] <=> L-arabinose [cytosol]
   Genes: P33532 or Q10072 or Q9HE13 or O74902 or O14237 or O13880 or Q9HDX4 or O42922

122. L-homoserine transport
   L-homoserine [extracellular space] <=> L-homoserine [cytosol]

123. L-malate transport
   (S)-malate [extracellular space] <=> (S)-malate [cytosol]

124. alpha-ketoglutarate/malate transporter
   (S)-malate [extracellular space] + 2-oxoglutarate [cytosol] <=> (S)-malate [cytosol] + 2-oxoglutarate [extracellular space]

125. 2-oxoglutarate transport
   2-oxoglutarate [extracellular space] <=> 2-oxoglutarate [cytosol]

126. L-sorbitol transport
   L-glucitol [extracellular space] <=> L-glucitol [cytosol]
   Genes: O74969 or O74849 or Q9HE13 or O13880 or P33532 or O59738 or Q10072 or Q9P3U6 or O74902 or O14237 or Q9HDX4 or O42922

127. L-sorbose transport
   L-sorbose [extracellular space] <=> L-sorbose [cytosol]
   Genes: O74969 or O74849 or Q9HE13 or O13880 or P33532 or O59738 or Q10072 or Q9P3U6 or O74902 or O14237 or O74901 or Q9HDX4 or O59833 or Q9HDX4 or O42922 or O42922 or Q9P3V5 or Q12519 or Q9URX1 or O94572 or Q9USN4 or Q10084 or O59814 or O74899

128. NMN transport
   NMN [extracellular space] => NMN [cytosol]

129. O2 transport
   oxygen [extracellular space] <=> oxygen [cytosol]

130. oxaloacetate transport
   oxaloacetate [cytosol] <=> oxaloacetate [extracellular space]

131. oxidized glutathione uniport
   glutathione disulfide [extracellular space] => glutathione disulfide [cytosol]
   Genes: P40900 or Q7LL00 or O14031

132. PAP uniport
   adenosine 3',5'-bismonophosphate [extracellular space] <=> adenosine 3',5'-bismonophosphate [cytosol]

133. phenylacetaldehyde transport
   phenylacetaldehyde [cytosol] <=> phenylacetaldehyde [extracellular space]

134. riboflavin transport
   riboflavin [extracellular space] => riboflavin [cytosol]
   Genes: O42922 or O59814 or O74901 or O74902 or Q12519 or Q10072 or Q9HE13 or O13880 or O59833 or P33532 or O74899

135. ribose transporter
   D-ribose [extracellular space] => D-ribose [cytosol]
   Genes: P33532 or Q10072 or Q9HE13 or O74902 or O14237 or O13880 or Q9HDX4 or O42922

Subsystem: Transport [c, e]